One subsystem of 580026.0 (lanl/friendlyNets), a genome-scale metabolic model of Adlercreutzia mucosicola: 6 reactions and 3 genes.
The model file names no subsystems; reactions are grouped by the subsystem or pathway that their identifiers have in BiGG, VMH, KEGG or MetaCyc, so a group may be only a fragment of its pathway.

reaction | equation | compartment | EC | gene rule | PMID
(S)-Hydroxydecanoyl-CoA hydro-lyase | (S)-Hydroxydecanoyl-CoA ⇌ (2E)-Decenoyl-CoA + H2O | cytosol | 4.2.1.17, 4.2.1.74 | WP_028027062.1 or WP_028026412.1 or WP_051190988.1 | -
(S)-3-Hydroxydodecanoyl-CoA hydro-lyase | (S)-3-Hydroxydodecanoyl-CoA ⇌ H2O + (2E)-Dodecenoyl-CoA | cytosol | 4.2.1.17, 4.2.1.74 | WP_028027062.1 or WP_028026412.1 or WP_051190988.1 | -
(S)-3-Hydroxyhexadecanoyl-CoA hydro-lyase | (S)-3-Hydroxyhexadecanoyl-CoA ⇌ (2E)-Hexadecenoyl-CoA + H2O | cytosol | 4.2.1.17, 4.2.1.74 | WP_028027062.1 or WP_028026412.1 or WP_051190988.1 | -
(S)-Hydroxyoctanoyl-CoA hydro-lyase | (S)-Hydroxyoctanoyl-CoA ⇌ H2O + (2E)-Octenoyl-CoA | cytosol | 4.2.1.17, 4.2.1.74 | WP_028027062.1 or WP_028026412.1 or WP_051190988.1 | -
(S)-3-Hydroxytetradecanoyl-CoA hydro-lyase | (S)-3-Hydroxytetradecanoyl-CoA ⇌ H2O + (2E)-Tetradecenoyl-CoA | cytosol | 4.2.1.17, 4.2.1.74 | WP_028027062.1 or WP_028026412.1 or WP_051190988.1 | -
(S)-Hydroxyhexanoyl-CoA hydro-lyase | (S)-Hydroxyhexanoyl-CoA ⇌ H2O + (2E)-Hexenoyl-CoA | cytosol | 4.2.1.-, 4.2.1.17, 4.2.1.74 | WP_028027062.1 or WP_028026412.1 or WP_051190988.1 | -

Genes: WP_028027062.1, WP_028026412.1, WP_051190988.1

Subsystem: Fatty acid elongation